Propanoate metabolism - Pseudomonas chlororaphis subsp. piscium
KEGG pathway pchp00640
Organism: Pseudomonas chlororaphis subsp. piscium (Prokaryotes > Bacteria > other Gammaproteobacteria > Pseudomonas)
Derived from the reference map by orthology, which does not show that the pathway is active here.
Only part of this genome's gene assignments is listed here.
Class: Metabolism > Carbohydrate metabolism

Methylcitrate cycle (module M00982, complete in this genome):
Step 1: Oxaloacetate + Propanoyl-CoA <=> 2-Methylcitrate. 2-Methylcitrate + CoA <=> Propanoyl-CoA + Oxaloacetate + H2O (R00931, EC 2.3.3.5). Catalysed by 2-methylcitrate synthase: C4K32_1952.
Step 2: 2-Methylcitrate => 2-Methyl-trans-aconitate. 2-Methylcitrate <=> 2-Methyl-trans-aconitate + H2O (R11263, EC 4.2.1.117). Catalysed by 2-methylcitrate dehydratase (2-methyl-trans-aconitate forming): C4K32_1953.
Step 3: 2-Methyl-trans-aconitate <=> (Z)-But-2-ene-1,2,3-tricarboxylate (R11264, EC 5.3.3.-). Catalysed by 2-methylaconitate isomerase: C4K32_1954.
* Alternative to steps 2-3: 2-Methylcitrate => (Z)-But-2-ene-1,2,3-tricarboxylate. 2-Methylcitrate <=> (Z)-But-2-ene-1,2,3-tricarboxylate + H2O (R04424, EC 4.2.1.79). Catalysed by 2-methylcitrate dehydratase: C4K32_1955.
Step 4: (Z)-But-2-ene-1,2,3-tricarboxylate <=> (2S,3R)-3-Hydroxybutane-1,2,3-tricarboxylate. (2S,3R)-3-Hydroxybutane-1,2,3-tricarboxylate <=> (Z)-But-2-ene-1,2,3-tricarboxylate + H2O (R04425, EC 4.2.1.99). Catalysed by aconitate hydratase 2 / 2-methylisocitrate dehydratase: C4K32_2585; aconitate hydratase A / 2-methylisocitrate dehydratase: C4K32_2023.
Step 5: (2S,3R)-3-Hydroxybutane-1,2,3-tricarboxylate <=> Succinate. (2S,3R)-3-Hydroxybutane-1,2,3-tricarboxylate <=> Pyruvate + Succinate (R00409, EC 4.1.3.30). Catalysed by isocitrate/methylisocitrate lyase: C4K32_3984; methylisocitrate lyase: C4K32_1950.
Step 6: Succinate => Fumarate. Quinone + Succinate <=> Hydroquinone + Fumarate (R02164, EC 1.3.5.1). Catalysed by succinate dehydrogenase flavoprotein subunit: C4K32_1796; succinate dehydrogenase iron-sulfur subunit: C4K32_1797; succinate dehydrogenase cytochrome b subunit: C4K32_1794; succinate dehydrogenase membrane anchor subunit: C4K32_1795.
Step 7: Fumarate => (S)-Malate. (S)-Malate <=> Fumarate + H2O (R01082, EC 4.2.1.2). Catalysed by fumarate hydratase, class I: C4K32_4906; fumarate hydratase, class II: C4K32_0991, C4K32_4507.
Step 8: (S)-Malate => Oxaloacetate. (S)-Malate + Quinone <=> Oxaloacetate + Hydroquinone (R00361, EC 1.1.5.4). Catalysed by malate dehydrogenase (quinone): C4K32_3949, C4K32_5207.

Further reactions:
* Propanoyl-CoA <=> Propenoyl-CoA. Electron-transferring flavoprotein + Propanoyl-CoA <=> Reduced electron-transferring flavoprotein + Propenoyl-CoA (R04432, EC 1.3.8.1). Catalysed by butyryl-CoA dehydrogenase: C4K32_3071.
* Propenoyl-CoA <=> 3-Hydroxypropionyl-CoA. 3-Hydroxypropionyl-CoA <=> Propenoyl-CoA + H2O (R03045, EC 4.2.1.17). Catalysed by enoyl-CoA hydratase: C4K32_0393, C4K32_2993, C4K32_3072; 3-hydroxyacyl-CoA dehydrogenase / enoyl-CoA hydratase / 3-hydroxybutyryl-CoA epimerase: C4K32_1921; 3-hydroxyacyl-CoA dehydrogenase / enoyl-CoA hydratase / 3-hydroxybutyryl-CoA epimerase / enoyl-CoA isomerase: C4K32_2036.
* 3-Oxopropanoate => Acetyl-CoA. 3-Oxopropanoate + CoA + NAD+ <=> Acetyl-CoA + CO2 + NADH + H+ (R00705, EC 1.2.1.18, 1.2.1.27). Catalysed by malonate-semialdehyde dehydrogenase (acetylating) / methylmalonate-semialdehyde dehydrogenase: C4K32_0807, C4K32_2531.
* 3-Oxopropanoate => Acetyl-CoA. 3-Oxopropanoate + CoA + NADP+ <=> Acetyl-CoA + CO2 + NADPH + H+ (R00706, EC 1.2.1.18). Catalysed by malonate-semialdehyde dehydrogenase (acetylating) / methylmalonate-semialdehyde dehydrogenase: C4K32_0807, C4K32_2531.
* Propanoyl-CoA <=> Propionyladenylate. Propionyladenylate + CoA <=> AMP + Propanoyl-CoA (R00926, EC 6.2.1.1). Catalysed by acetyl-CoA synthetase: C4K32_3068, C4K32_4702, C4K32_5352.
* Propionyladenylate <=> Propanoate. ATP + Propanoate <=> Diphosphate + Propionyladenylate (R01354, EC 6.2.1.1). Catalysed by acetyl-CoA synthetase: C4K32_3068, C4K32_4702, C4K32_5352.
* Propanoate <=> Propanoyl-CoA. ATP + Propanoate + CoA <=> ADP + Orthophosphate + Propanoyl-CoA (R00920, EC 6.2.1.13). Catalysed by acetate---CoA ligase (ADP-forming): C4K32_2705.
* Propanoyl phosphate <=> Propanoyl-CoA. Propanoyl-CoA + Orthophosphate <=> Propanoyl phosphate + CoA (R00921, EC 2.3.1.8). Catalysed by phosphate acetyltransferase: C4K32_1020.
* Thiamin diphosphate + 2-Oxobutanoate => 2-(alpha-Hydroxypropyl)thiamine diphosphate. 2-Oxobutanoate + Thiamin diphosphate <=> 2-(alpha-Hydroxypropyl)thiamine diphosphate + CO2 (R10996, EC 1.2.4.4). Catalysed by 2-oxoisovalerate dehydrogenase E1 component subunit beta: C4K32_1058, C4K32_2460.
* 2-(alpha-Hydroxypropyl)thiamine diphosphate + Enzyme N6-(lipoyl)lysine <=> Enzyme N6-(S-propyldihydrolipoyl)lysine + Thiamin diphosphate (R10997, EC 1.2.4.4). Catalysed by 2-oxoisovalerate dehydrogenase E1 component subunit beta: C4K32_1058, C4K32_2460.
* Enzyme N6-(S-propyldihydrolipoyl)lysine => Enzyme N6-(dihydrolipoyl)lysine + Propanoyl-CoA. Propanoyl-CoA + Enzyme N6-(dihydrolipoyl)lysine <=> CoA + Enzyme N6-(S-propyldihydrolipoyl)lysine (R10998, EC 2.3.1.168). Catalysed by 2-oxoisovalerate dehydrogenase E2 component (dihydrolipoyl transacylase): C4K32_1059, C4K32_2459.
* Enzyme N6-(dihydrolipoyl)lysine => Enzyme N6-(lipoyl)lysine. Enzyme N6-(dihydrolipoyl)lysine + NAD+ <=> Enzyme N6-(lipoyl)lysine + NADH + H+ (R07618, EC 1.8.1.4). Catalysed by dihydrolipoyl dehydrogenase: C4K32_1800, C4K32_2458, C4K32_6268.
* Propenoyl-CoA => Propanoyl-CoA. Propanoyl-CoA + NADP+ <=> Propenoyl-CoA + NADPH + H+ (R00919, EC 1.3.1.-). Catalysed by acrylyl-CoA reductase (NADPH): C4K32_3489.
* 3-Oxopropanoate <=> beta-Alanine. L-Alanine + 3-Oxopropanoate <=> Pyruvate + beta-Alanine (R00907, EC 2.6.1.18). Catalysed by beta-alanine--pyruvate transaminase: C4K32_0791.
* beta-Alanine <=> 3-Oxopropanoate. beta-Alanine + 2-Oxoglutarate <=> 3-Oxopropanoate + L-Glutamate (R00908, EC 2.6.1.19). Catalysed by 4-aminobutyrate aminotransferase / (S)-3-amino-2-methylpropionate transaminase / 5-aminovalerate transaminase: C4K32_4995.
* Acetyl-CoA => Malonyl-CoA. ATP + Acetyl-CoA + HCO3- <=> ADP + Orthophosphate + Malonyl-CoA (R00742, EC 6.4.1.2). Catalysed by acetyl-CoA carboxylase, biotin carboxylase subunit: C4K32_0725, C4K32_4731; acetyl-CoA carboxylase carboxyl transferase subunit alpha: C4K32_1262; acetyl-CoA carboxylase carboxyl transferase subunit beta: C4K32_2111; acetyl-CoA carboxylase biotin carboxyl carrier protein: C4K32_0726, C4K32_4732.
* (S)-Methylmalonate semialdehyde => Propanoyl-CoA. (S)-Methylmalonate semialdehyde + CoA + NAD+ <=> Propanoyl-CoA + CO2 + NADH + H+ (R00935, EC 1.2.1.27). Catalysed by malonate-semialdehyde dehydrogenase (acetylating) / methylmalonate-semialdehyde dehydrogenase: C4K32_0807, C4K32_2531.
* Succinate <=> Succinyl-CoA. ATP + Succinate + CoA <=> ADP + Orthophosphate + Succinyl-CoA (R00405, EC 6.2.1.5). Catalysed by succinyl-CoA synthetase alpha subunit: C4K32_1802; succinyl-CoA synthetase beta subunit: C4K32_1801.
* Glycerone phosphate => Methylglyoxal. Glycerone phosphate <=> Methylglyoxal + Orthophosphate (R01016, EC 4.2.3.3). Catalysed by methylglyoxal synthase: C4K32_4811.

Modules complete in this genome:
* Methylcitrate cycle (M00982)
